Cardiolipin Biosynthesis CL(20:5(5Z,8Z,11Z,14Z,17Z)/16:1(9Z)/20:2(11Z,14Z)/14:0) (SMP0316679)

Organism: Mus musculus
Category: Metabolite Pathway / Metabolic

Description:
Cardiolipin (CL) is an important component of the inner mitochondrial membrane where it constitutes about 20% of the total lipid composition. It is essential for the optimal function of numerous enzymes that are involved in mitochondrial energy metabolism (Wikipedia). Cardiolipin biosynthesis occurs mainly in the mitochondria, but there also exists an alternative synthesis route for CDP-diacylglycerol that takes place in the endoplasmic reticulum. This second route may supplement this pathway. All membrane-localized enzymes are coloured dark green in the image. First, dihydroxyacetone phosphate (or glycerone phosphate) from glycolysis is used by the cytosolic enzyme glycerol-3-phosphate dehydrogenase [NAD(+)] to synthesize sn-glycerol 3-phosphate. Second, the mitochondrial outer membrane enzyme glycerol-3-phosphate acyltransferase esterifies an acyl-group to the sn-1 position of sn-glycerol 3-phosphate to form 1-acyl-sn-glycerol 3-phosphate (lysophosphatidic acid or LPA). Third, the enzyme 1-acyl-sn-glycerol-3-phosphate acyltransferase converts LPA into phosphatidic acid (PA or 1,2-diacyl-sn-glycerol 3-phosphate) by esterifying an acyl-group to the sn-2 position of the glycerol backbone. PA is then transferred to the inner mitochondrial membrane to continue cardiolipin synthesis. Fourth, magnesium-dependent phosphatidate cytidylyltransferase catalyzes the conversion of PA into CDP-diacylglycerol. Fifth, CDP-diacylglycerol--glycerol-3-phosphate 3-phosphatidyltransferase synthesizes phosphatidylglycerophosphate (PGP). Sixth, phosphatidylglycerophosphatase and protein-tyrosine phosphatase dephosphorylates PGP to form phosphatidylglycerol (PG). Last, cardiolipin synthase catalyzes the synthesis of cardiolipin by transferring a phosphatidyl group from a second CDP-diacylglycerol to PG. It requires a divalent metal cation cofactor.

Reactions among these elements:
1. Dihydroxyacetone phosphate + NADH => Glycerol 3-phosphate + NAD; catalyst: Glycerol-3-phosphate dehydrogenase [NAD(+)], cytoplasmic (Gpd1)
2. Eicosapentaenoyl-CoA + Glycerol 3-phosphate => Coenzyme A + LysoPA(20:5(5Z,8Z,11Z,14Z,17Z)/0:0); catalyst: Glycerol-3-phosphate acyltransferase (Gpam)

Proteins:
Glycerol-3-phosphate dehydrogenase [NAD(+)], cytoplasmic (Gpd1, P13707); Glycerol-3-phosphate dehydrogenase [NAD(+)], cytoplasmic (Gpd1, Q5DTS5); 1-Acyl-sn-glycerol-3-phosphate acyltransferase epsilon (Agpat5, Q9D1E8); 1-acyl-sn-glycerol-3-phosphate acyltransferase epsilon (Agpat5, Q8CGN6); Phosphatidate cytidylyltransferase 2 (Cds2, Q99L43); Phosphatidate cytidylyltransferase 2 (Cds2, Q6NSU1); CDP-diacylglycerol--glycerol-3-phosphate 3-phosphatidyltransferase, mitochondrial (Pgs1, Q8BHF7); CDP-diacylglycerol--glycerol-3-phosphate 3-phosphatidyltransferase, mitochondrial (Pgs1, Q8R4R7); Phosphatidylglycerophosphatase and protein-tyrosine phosphatase 1 (Ptpmt1, Q66GT5); Phosphatidylglycerophosphatase and protein-tyrosine phosphatase 1 (Ptpmt1, Q9D622); Glycerol-3-phosphate acyltransferase; Cardiolipin synthase

Genes in the diagram:
Gpam, Crls1

Metabolites:
Coenzyme A; Cytidine monophosphate; Cytidine triphosphate; Dihydroxyacetone phosphate; Eicosapentaenoyl-CoA; Glycerol 3-phosphate; Hydrogen Ion; LysoPA(20:5(5Z,8Z,11Z,14Z,17Z)/0:0); NAD; NADH; PA(20:5(5Z,8Z,11Z,14Z,17Z)/16:1(9Z)); Palmitoleyl-CoA; PG(16:0/16:0); Phosphate; Pyrophosphate; Water

References:
PMID 3027100, PMID 3755721, PMID 3015943, PMID 1721057, PMID 16682971, PMID 16141072